Phenylobacterium-zucineum (paromita98/RECONSTRUCTION-OF-GENOME-SCALE-METABOLIC-MODEL): L-methionine degradation III
Organism: Phenylobacterium zucineum
18 reactions and 1 gene.

1. pyruvate:thiamin diphosphate acetaldehydetransferase (decarboxylating) (rxn00011_c0), EC 2.2.1.6, 4.1.3.18
   Pyruvate + H+ + TPP → CO2 + 2-Hydroxyethyl-ThPP  (cytosol)
   Genes: NC_011144_1_967268_965556

2. Ethanol:NAD+ oxidoreductase (rxn00543_c0), EC 1.1.1.1
   NAD + Ethanol ⇌ H+ + NADH + Acetaldehyde  (cytosol)

3. Glycerol:NAD+ oxidoreductase (rxn00763_c0), EC 1.1.1.1
   NAD + Glycerol ⇌ H+ + NADH + D-Glyceraldehyde  (cytosol)

4. Retinol:NAD+ oxidoreductase (rxn01530_c0), EC 1.1.1.1
   NAD + Retinol ⇌ H+ + NADH + Retinal  (cytosol)

5. Propane-1,3-diol:NAD+ 1-oxidoreductase (rxn01710_c0), EC 1.1.1.1
   H+ + NADH + Propanal ⇌ NAD + Optal  (cytosol)

6. Phenylethylalcohol:NAD+ oxidoreductase (rxn01902_c0), EC 1.1.1.1
   NAD + 2-phenylethanol ⇌ H+ + NADH + alpha-Tolualdehyde  (cytosol)

7. 4-Hydroxyphenylethanol:NAD+ oxidoreductase (rxn02996_c0), EC 1.1.1.1
   NAD + Tyrosol ⇌ H+ + NADH + 4-Hydroxyphenylacetaldehyde  (cytosol)

8. rxn03282 (rxn03282_c0), EC 1.1.1.1
   NAD + 5beta-Cholestane-3alpha,7alpha,26-triol ⇌ H+ + NADH + 3alpha,7alpha-Dihydroxy-5beta-cholestan-26-al  (cytosol)

9. 3,4-Dihydroxyphenylethyleneglycol:NAD+ oxidoreductase (rxn03333_c0), EC 1.1.1.1
   NAD + 3,4-Dihydroxyphenylethyleneglycol ⇌ H+ + NADH + 3,4-Dihydroxymandelaldehyde  (cytosol)

10. 3-Methylbutanol:NAD(P) oxidoreductase (rxn03955_c0), EC 1.1.1.1
   NAD + Isoamyl alcohol ⇌ H+ + NADH + 3-Methylbutanal  (cytosol)

11. 1-hydroxymethylnaphthalene:NAD+ oxidoreductase (rxn04726_c0), EC 1.1.1.1
   NAD + 1-Naphthalenemethanol ⇌ H+ + NADH + 1-Naphthaldehyde  (cytosol)

12. (2-naphthyl)methanol:NAD+ oxidoreductase (rxn04736_c0), EC 1.1.1.1
   NAD + (2-Naphthyl)methanol ⇌ H+ + NADH + 2-Naphthaldehyde  (cytosol)

13. Trichloroethanol:NAD+ oxidoreductase (rxn04908_c0), EC 1.1.1.1
   H+ + NADH + Chloral hydrate → H2O + NAD + Trichloroethanol  (cytosol)

14. alcophosphamide:NAD+ oxidoreductase (rxn11809_c0), EC 1.1.1.1
   H+ + NADH + Aldophosphamide ⇌ NAD + Alcophosphamide  (cytosol)

15. 2-phenyl-1,3-propanediol monocarbamate:NAD+ oxidoreductase (rxn11834_c0), EC 1.1.1.1
   NAD + 2-Phenyl-1,3-propanediol monocarbamate ⇌ H+ + NADH + 3-Carbamoyl-2-phenylpropionaldehyde  (cytosol)

16. 4-hydroxy-5-phenyltetrahydro-1,3-oxazin-2-one:NAD+ oxidoreductase (rxn11838_c0), EC 1.1.1.1
   NAD + 4-Hydroxy-5-phenyltetrahydro-1,3-oxazin-2-one ⇌ H+ + NADH + 5-Phenyl-1,3-oxazinane-2,4-dione  (cytosol)

17. trans-3-Chloro-2-propene-1-ol:NAD+ oxidoreductase (rxn14054_c0), EC 1.1.1.1
   NAD + trans-3-Chloro-2-propene-1-ol ⇌ H+ + NADH + 3-Chloroallyl aldehyde  (cytosol)

18. cis-3-Chloro-2-propene-1-ol:NAD+ oxidoreductase (rxn14089_c0), EC 1.1.1.1
   NAD + cis-3-Chloro-2-propene-1-ol ⇌ H+ + NADH + cis-3-Chloroallyl aldehyde  (cytosol)